One subsystem of AGORA2 Actinobacillus pleuropneumoniae serovar 6 str Femo, a genome-scale metabolic model of Actinobacillus pleuropneumoniae serovar 6 str Femo, version 2.01: 132 reactions and 15 genes.

1. 10-methyl-trans-undec-2-enoyl-ACPNAD+ oxidoreductase (A-specific), EC 1.3.1.9
   10-methyl-trans-undec-2-enoyl-ACP + H+ + NADH => 10-methyl-undecanoyl-ACP + NAD+  (cytosol)
   Genes: APP6_RS10355
   MetaNetX MNXR27722

2. 10-methyl-undecanoyl-ACPmalonyl-[acyl-carrier-protein] C-acyltransferase (decarboxylating), EC 2.3.1.41
   10-methyl-undecanoyl-ACP + H+ + Malonyl-[acyl-carrier protein] => 12-methyl-3-oxo-tridecanoyl-ACP + acyl carrier protein + CO2  (cytosol)
   Genes: unknown gene and APP6_RS06770
   MetaNetX MNXR47572

3. 12-methyl-3-oxo-tridecanoyl-ACPNADP+ oxidoreductase, EC 1.1.1.100
   12-methyl-3-oxo-tridecanoyl-ACP + H+ + NADPH <=> 12-methyl-3-hydroxy-tridecanoyl-ACP + NADP+  (cytosol)
   Genes: APP6_RS04670
   MetaNetX MNXR27700

4. Fatty-acyl-ACP synthase (n-C14:0ACP), reversed
   acyl carrier protein + CO2 + H2O + Myristoyl-ACP (n-C14:0ACP) + 2 NADP+ => Dodecanoyl-ACP (n-C12:0ACP) + 3 H+ + Malonyl-[acyl-carrier protein] + 2 NADPH  (cytosol)
   MetaNetX MNXR55397

5. 3-oxoacyl-[acyl-carrier-protein] synthase (n-C14:0), EC 2.3.1.41
   Dodecanoyl-ACP (n-C12:0ACP) + H+ + Malonyl-[acyl-carrier protein] => 3-Oxotetradecanoyl-[acyl-carrier protein] + acyl carrier protein + CO2  (cytosol)
   Genes: (unknown gene and APP6_RS06770) or (APP6_RS07990 or APP6_RS03745 or APP6_RS10120 or APP6_RS06510 or APP6_RS08025)
   MetaNetX MNXR81382

6. 3-oxoacyl-[acyl-carrier-protein] reductase (n-C14:0), EC 1.1.1.100
   3-Oxotetradecanoyl-[acyl-carrier protein] + H+ + NADPH <=> (R)-3-Hydroxytetradecanoyl-[acyl-carrier protein] + NADP+  (cytosol)
   Genes: APP6_RS04670
   MetaNetX MNXR68185

7. 3-hydroxyacyl-[acyl-carrier-protein] dehydratase (n-C14:0), EC 4.2.1.59
   (R)-3-Hydroxytetradecanoyl-[acyl-carrier protein] => H2O + trans-Tetradec-2-enoyl-[acyl-carrier protein]  (cytosol)
   MetaNetX MNXR68170

8. enoyl-[acyl-carrier-protein] reductase (NADH) (n-C14:0), EC 1.3.1.9
   H+ + NADH + trans-Tetradec-2-enoyl-[acyl-carrier protein] => Myristoyl-ACP (n-C14:0ACP) + NAD+  (cytosol)
   Genes: APP6_RS10355
   MetaNetX MNXR68773

9. 3-oxoacyl-[acyl-carrier-protein] synthase (n-C16:0), EC 2.3.1.41
   H+ + Malonyl-[acyl-carrier protein] + Myristoyl-ACP (n-C14:0ACP) => 3-Oxohexadecanoyl-[acyl-carrier protein] + acyl carrier protein + CO2  (cytosol)
   Genes: (APP6_RS06770 and unknown gene) or (APP6_RS07990 or APP6_RS03745 or APP6_RS10120 or APP6_RS08025 or APP6_RS06510)
   MetaNetX MNXR81383

10. 3-oxoacyl-[acyl-carrier-protein] reductase (n-C16:0), EC 1.1.1.100
   3-Oxohexadecanoyl-[acyl-carrier protein] + H+ + NADPH <=> R-3-hydroxypalmitoyl-[acyl-carrier protein] + NADP+  (cytosol)
   Genes: APP6_RS04670
   MetaNetX MNXR68186

11. 3-hydroxyacyl-[acyl-carrier-protein] dehydratase (n-C16:0), EC 4.2.1.59
   R-3-hydroxypalmitoyl-[acyl-carrier protein] => H2O + trans-Hexadec-2-enoyl-[acyl-carrier protein]  (cytosol)
   MetaNetX MNXR68172

12. enoyl-[acyl-carrier-protein] reductase (NADH) (n-C16:0), EC 1.3.1.9
   H+ + NADH + trans-Hexadec-2-enoyl-[acyl-carrier protein] => NAD+ + Palmitoyl-ACP (n-C16:0ACP)  (cytosol)
   Genes: APP6_RS10355
   MetaNetX MNXR74372

13. 3-oxoacyl-[acyl-carrier-protein] synthase (n-C18:0), EC 2.3.1.41
   H+ + Malonyl-[acyl-carrier protein] + Palmitoyl-ACP (n-C16:0ACP) => 3-Oxooctadecanoyl-[acyl-carrier protein] + acyl carrier protein + CO2  (cytosol)
   Genes: APP6_RS06770 and unknown gene
   MetaNetX MNXR79893

14. 3-oxoacyl-[acyl-carrier-protein] reductase (n-C18:0), EC 1.1.1.100
   3-Oxooctadecanoyl-[acyl-carrier protein] + H+ + NADPH <=> (R)-3-Hydroxyoctadecanoyl-[acyl-carrier protein] + NADP+  (cytosol)
   Genes: APP6_RS04670
   MetaNetX MNXR27735

15. 3-hydroxyacyl-[acyl-carrier-protein] dehydratase (n-C18:0), EC 4.2.1.59
   (R)-3-Hydroxyoctadecanoyl-[acyl-carrier protein] => H2O + trans-octadec-2-enoyl-[acyl-carrier protein]  (cytosol)
   MetaNetX MNXR27736

16. enoyl-[acyl-carrier-protein] reductase (NADH) (n-C18:0), EC 1.3.1.9
   H+ + NADH + trans-octadec-2-enoyl-[acyl-carrier protein] => NAD+ + Octadecanoyl-ACP (n-C18:0ACP)  (cytosol)
   Genes: APP6_RS10355
   MetaNetX MNXR27738

17. 3-oxoacyl-[acyl-carrier-protein] synthase (n-C10:0), EC 2.3.1.41
   H+ + Malonyl-[acyl-carrier protein] + Octanoyl-ACP (n-C8:0ACP) => 3-Oxodecanoyl-[acyl-carrier protein] + acyl carrier protein + CO2  (cytosol)
   Genes: (APP6_RS06770 and unknown gene) or (APP6_RS10120 or APP6_RS03745 or APP6_RS07990 or APP6_RS06510 or APP6_RS08025)
   MetaNetX MNXR81380

18. 3-oxoacyl-[acyl-carrier-protein] reductase (n-C10:0), EC 1.1.1.100
   3-Oxodecanoyl-[acyl-carrier protein] + H+ + NADPH <=> (R)-3-Hydroxydecanoyl-[acyl-carrier protein] + NADP+  (cytosol)
   Genes: APP6_RS04670
   MetaNetX MNXR68183

19. 3-hydroxyacyl-[acyl-carrier-protein] dehydratase (n-C10:0), EC 4.2.1.59
   (R)-3-Hydroxydecanoyl-[acyl-carrier protein] => H2O + trans-Dec-2-enoyl-[acyl-carrier protein]  (cytosol)
   MetaNetX MNXR68167

20. enoyl-[acyl-carrier-protein] reductase (NADH) (n-C10:0), EC 1.3.1.9
   H+ + NADH + trans-Dec-2-enoyl-[acyl-carrier protein] => Decanoyl-ACP (n-C10:0ACP) + NAD+  (cytosol)
   Genes: APP6_RS10355
   MetaNetX MNXR68768

21. 3-oxoacyl-[acyl-carrier-protein] synthase (n-C12:0), EC 2.3.1.41
   Decanoyl-ACP (n-C10:0ACP) + H+ + Malonyl-[acyl-carrier protein] => 3-Oxododecanoyl-[acyl-carrier protein] + acyl carrier protein + CO2  (cytosol)
   Genes: (unknown gene and APP6_RS06770) or (APP6_RS06510 or APP6_RS08025 or APP6_RS07990 or APP6_RS10120 or APP6_RS03745)
   MetaNetX MNXR81381

22. 3-oxoacyl-[acyl-carrier-protein] reductase (n-C12:0), EC 1.1.1.100
   3-Oxododecanoyl-[acyl-carrier protein] + H+ + NADPH <=> (R)-3-Hydroxydodecanoyl-[acyl-carrier protein] + NADP+  (cytosol)
   Genes: APP6_RS04670
   MetaNetX MNXR68184

23. 3-hydroxyacyl-[acyl-carrier-protein] dehydratase (n-C12:0), EC 4.2.1.59
   (R)-3-Hydroxydodecanoyl-[acyl-carrier protein] => H2O + trans-Dodec-2-enoyl-[acyl-carrier protein]  (cytosol)
   MetaNetX MNXR68168

24. enoyl-[acyl-carrier-protein] reductase (NADH) (n-C12:0), EC 1.3.1.9
   H+ + NADH + trans-Dodec-2-enoyl-[acyl-carrier protein] => Dodecanoyl-ACP (n-C12:0ACP) + NAD+  (cytosol)
   Genes: APP6_RS10355
   MetaNetX MNXR68770

25. 10-methyl-dodecanoyl-ACPmalonyl-[acyl-carrier-protein] C-acyltransferase (decarboxylating), EC 2.3.1.41
   10-methyl-dodecanoyl-ACP + H+ + Malonyl-[acyl-carrier protein] => 12-methyl-3-oxo-tetra-decanoyl-ACP + acyl carrier protein + CO2  (cytosol)
   Genes: unknown gene and APP6_RS06770
   MetaNetX MNXR47558

26. 12-methyl-3-oxo-tetra-decanoyl-ACPNADP+ oxidoreductase, EC 1.1.1.100
   12-methyl-3-oxo-tetra-decanoyl-ACP + H+ + NADPH <=> 12-methyl-3-hydroxy-tetra-decanoyl-ACP + NADP+  (cytosol)
   Genes: APP6_RS04670
   MetaNetX MNXR27650

27. 12-methyl-3-hydroxy-tetra-decanoyl-ACP hydro-lyase, EC 4.2.1.59
   12-methyl-3-hydroxy-tetra-decanoyl-ACP => 12-methyl-trans-tetra-dec-2-enoyl-ACP + H2O  (cytosol)
   MetaNetX MNXR27651

28. 12-methyl-trans-tetra-dec-2-enoyl-ACPNAD+ oxidoreductase (A-specific), EC 1.3.1.9
   12-methyl-trans-tetra-dec-2-enoyl-ACP + H+ + NADH => 12-methyl-tetra-decanoyl-ACP + NAD+  (cytosol)
   Genes: APP6_RS10355
   MetaNetX MNXR27711

29. 12-methyl-tetra-decanoyl-ACPmalonyl-[acyl-carrier-protein] C-acyltransferase (decarboxylating), EC 2.3.1.41
   12-methyl-tetra-decanoyl-ACP + H+ + Malonyl-[acyl-carrier protein] => 14-methyl-3-oxo-hexa-decanoyl-ACP + acyl carrier protein + CO2  (cytosol)
   Genes: unknown gene and APP6_RS06770
   MetaNetX MNXR47559

30. 14-methyl-3-oxo-hexa-decanoyl-ACPNADP+ oxidoreductase, EC 1.1.1.100
   14-methyl-3-oxo-hexa-decanoyl-ACP + H+ + NADPH <=> 14-methyl-3-hydroxy-hexa-decanoyl-ACP + NADP+  (cytosol)
   Genes: APP6_RS04670
   MetaNetX MNXR27654

31. 14-methyl-3-hydroxy-hexa-decanoyl-ACP hydro-lyase, EC 4.2.1.59
   14-methyl-3-hydroxy-hexa-decanoyl-ACP => 14-methyl-trans-hexa-dec-2-enoyl-ACP + H2O  (cytosol)
   MetaNetX MNXR27655

32. 14-methyl-trans-hexa-dec-2-enoyl-ACPNAD+ oxidoreductase (A-specific), EC 1.3.1.9
   14-methyl-trans-hexa-dec-2-enoyl-ACP + H+ + NADH => 14-methyl-hexa-decanoyl-ACP + NAD+  (cytosol)
   Genes: APP6_RS10355
   MetaNetX MNXR27712

33. 11-methyl-dodecanoyl-ACPmalonyl-[acyl-carrier-protein] C-acyltransferase (decarboxylating), EC 2.3.1.41
   11-methyl-dodecanoyl-ACP + H+ + Malonyl-[acyl-carrier protein] => 13-methyl-3-oxo-tetra-decanoyl-ACP + acyl carrier protein + CO2  (cytosol)
   Genes: unknown gene and APP6_RS06770
   MetaNetX MNXR47565

34. 13-methyl-3-oxo-tetra-decanoyl-ACPNADP+ oxidoreductase, EC 1.1.1.100
   13-methyl-3-oxo-tetra-decanoyl-ACP + H+ + NADPH <=> 13-methyl-3-hydroxy-tetra-decanoyl-ACP + NADP+  (cytosol)
   Genes: APP6_RS04670
   MetaNetX MNXR27675

35. 13-methyl-3-hydroxy-tetra-decanoyl-ACP hydro-lyase, EC 4.2.1.59
   13-methyl-3-hydroxy-tetra-decanoyl-ACP => 13-methyl-trans-tetra-dec-2-enoyl-ACP + H2O  (cytosol)
   MetaNetX MNXR27676

36. 13-methyl-trans-tetra-dec-2-enoyl-ACPNAD+ oxidoreductase (A-specific), EC 1.3.1.9
   13-methyl-trans-tetra-dec-2-enoyl-ACP + H+ + NADH => 13-methyl-tetra-decanoyl-ACP + NAD+  (cytosol)
   Genes: APP6_RS10355
   MetaNetX MNXR27717

37. 13-methyl-tetra-decanoyl-ACPmalonyl-[acyl-carrier-protein] C-acyltransferase (decarboxylating), EC 2.3.1.41
   13-methyl-tetra-decanoyl-ACP + H+ + Malonyl-[acyl-carrier protein] => 15-methyl-3-oxo-hexa-decanoyl-ACP + acyl carrier protein + CO2  (cytosol)
   Genes: unknown gene and APP6_RS06770
   MetaNetX MNXR47566

38. 15-methyl-3-oxo-hexa-decanoyl-ACPNADP+ oxidoreductase, EC 1.1.1.100
   15-methyl-3-oxo-hexa-decanoyl-ACP + H+ + NADPH <=> 15-methyl-3-hydroxy-hexa-decanoyl-ACP + NADP+  (cytosol)
   Genes: APP6_RS04670
   MetaNetX MNXR27679

39. 15-methyl-3-hydroxy-hexa-decanoyl-ACP hydro-lyase, EC 4.2.1.59
   15-methyl-3-hydroxy-hexa-decanoyl-ACP => 15-methyl-trans-hexa-dec-2-enoyl-ACP + H2O  (cytosol)
   MetaNetX MNXR27680

40. 15-methyl-trans-hexa-dec-2-enoyl-ACPNAD+ oxidoreductase (A-specific), EC 1.3.1.9
   15-methyl-trans-hexa-dec-2-enoyl-ACP + H+ + NADH => 15-methyl-hexa-decanoyl-ACP + NAD+  (cytosol)
   Genes: APP6_RS10355
   MetaNetX MNXR27718

41. 12-methyl-tridecanoyl-ACPmalonyl-[acyl-carrier-protein] C-acyltransferase (decarboxylating), EC 2.3.1.41
   12-methyl-tridecanoyl-ACP + H+ + Malonyl-[acyl-carrier protein] => 14-methyl-3-oxo-pentadecanoyl-ACP + acyl carrier protein + CO2  (cytosol)
   Genes: unknown gene and APP6_RS06770
   MetaNetX MNXR47573

42. 14-methyl-3-oxo-pentadecanoyl-ACPNADP+ oxidoreductase, EC 1.1.1.100
   14-methyl-3-oxo-pentadecanoyl-ACP + H+ + NADPH <=> 14-methyl-3-hydroxy-pentadecanoyl-ACP + NADP+  (cytosol)
   Genes: APP6_RS04670
   MetaNetX MNXR27704

43. 2-methylpropionyl-ACPmalonyl-[acyl-carrier-protein] C-acyltransferase (decarboxylating), EC 2.3.1.41
   2-methylpropionyl-ACP,isobutyryl-ACP + H+ + Malonyl-[acyl-carrier protein] => 4-methyl-3-oxo-pentanoyl-ACP + acyl carrier protein + CO2  (cytosol)
   Genes: APP6_RS06770 and unknown gene
   MetaNetX MNXR47568

44. 4-methyl-3-oxo-pentanoyl-ACPNADP+ oxidoreductase, EC 1.1.1.100
   4-methyl-3-oxo-pentanoyl-ACP + H+ + NADPH <=> 4-methyl-3-hydroxy-pentanoyl-ACP + NADP+  (cytosol)
   Genes: APP6_RS04670
   MetaNetX MNXR27684

45. 3-methylbutanoyl-ACPmalonyl-[acyl-carrier-protein] C-acyltransferase (decarboxylating), EC 2.3.1.41
   3-methylbutanoyl-ACP,isovaleryl-ACP + H+ + Malonyl-[acyl-carrier protein] => 5-methyl-3-oxo-hexanoyl-ACP + acyl carrier protein + CO2  (cytosol)
   Genes: unknown gene and APP6_RS06770
   MetaNetX MNXR47561

46. 5-methyl-3-oxo-hexanoyl-ACPNADP+ oxidoreductase, EC 1.1.1.100
   5-methyl-3-oxo-hexanoyl-ACP + H+ + NADPH <=> 5-methyl-3-hydroxy-hexanoyl-ACP + NADP+  (cytosol)
   Genes: APP6_RS04670
   MetaNetX MNXR27659

47. 5-methyl-3-hydroxy-hexanoyl-ACP hydro-lyase, EC 4.2.1.59
   5-methyl-3-hydroxy-hexanoyl-ACP => 5-methyl-trans-hex-2-enoyl-ACP + H2O  (cytosol)
   MetaNetX MNXR27660

48. 5-methyl-trans-hex-2-enoyl-ACPNAD+ oxidoreductase (A-specific), EC 1.3.1.9
   5-methyl-trans-hex-2-enoyl-ACP + H+ + NADH => 5-methyl-hexanoyl-ACP + NAD+  (cytosol)
   Genes: APP6_RS10355
   MetaNetX MNXR27713

49. 5-methyl-hexanoyl-ACPmalonyl-[acyl-carrier-protein] C-acyltransferase (decarboxylating), EC 2.3.1.41
   5-methyl-hexanoyl-ACP + H+ + Malonyl-[acyl-carrier protein] => 7-methyl-3-oxo-octanoyl-ACP + acyl carrier protein + CO2  (cytosol)
   Genes: APP6_RS06770 and unknown gene
   MetaNetX MNXR47562

50. 7-methyl-3-oxo-octanoyl-ACPNADP+ oxidoreductase, EC 1.1.1.100
   7-methyl-3-oxo-octanoyl-ACP + H+ + NADPH <=> 7-methyl-3-hydroxy-octanoyl-ACP + NADP+  (cytosol)
   Genes: APP6_RS04670
   MetaNetX MNXR27663

51. 7-methyl-3-hydroxy-octanoyl-ACP hydro-lyase, EC 4.2.1.59
   7-methyl-3-hydroxy-octanoyl-ACP => 7-methyl-trans-oct-2-enoyl-ACP + H2O  (cytosol)
   MetaNetX MNXR27664

52. 7-methyl-trans-oct-2-enoyl-ACPNAD+ oxidoreductase (A-specific), EC 1.3.1.9
   7-methyl-trans-oct-2-enoyl-ACP + H+ + NADH => 7-methyl-octanoyl-ACP + NAD+  (cytosol)
   Genes: APP6_RS10355
   MetaNetX MNXR27714

53. 7-methyl-octanoyl-ACPmalonyl-[acyl-carrier-protein] C-acyltransferase (decarboxylating), EC 2.3.1.41
   7-methyl-octanoyl-ACP + H+ + Malonyl-[acyl-carrier protein] => 9-methyl-3-oxo-decanoyl-ACP + acyl carrier protein + CO2  (cytosol)
   Genes: APP6_RS06770 and unknown gene
   MetaNetX MNXR47563

54. 9-methyl-3-oxo-decanoyl-ACPNADP+ oxidoreductase, EC 1.1.1.100
   9-methyl-3-oxo-decanoyl-ACP + H+ + NADPH <=> 9-methyl-3-hydroxy-decanoyl-ACP + NADP+  (cytosol)
   Genes: APP6_RS04670
   MetaNetX MNXR27667

55. 9-methyl-3-hydroxy-decanoyl-ACP hydro-lyase, EC 4.2.1.59
   9-methyl-3-hydroxy-decanoyl-ACP => 9-methyl-trans-dec-2-enoyl-ACP + H2O  (cytosol)
   MetaNetX MNXR27668

56. 9-methyl-trans-dec-2-enoyl-ACPNAD+ oxidoreductase (A-specific), EC 1.3.1.9
   9-methyl-trans-dec-2-enoyl-ACP + H+ + NADH => 9-methyl-decanoyl-ACP + NAD+  (cytosol)
   Genes: APP6_RS10355
   MetaNetX MNXR27715

57. 9-methyl-decanoyl-ACPmalonyl-[acyl-carrier-protein] C-acyltransferase (decarboxylating), EC 2.3.1.41
   9-methyl-decanoyl-ACP + H+ + Malonyl-[acyl-carrier protein] => 11-methyl-3-oxo-dodecanoyl-ACP + acyl carrier protein + CO2  (cytosol)
   Genes: unknown gene and APP6_RS06770
   MetaNetX MNXR47564

58. 11-methyl-3-oxo-dodecanoyl-ACPNADP+ oxidoreductase, EC 1.1.1.100
   11-methyl-3-oxo-dodecanoyl-ACP + H+ + NADPH <=> 11-methyl-3-hydroxy-dodecanoyl-ACP + NADP+  (cytosol)
   Genes: APP6_RS04670
   MetaNetX MNXR27671

59. 11-methyl-3-hydroxy-dodecanoyl-ACP hydro-lyase, EC 4.2.1.59
   11-methyl-3-hydroxy-dodecanoyl-ACP => 11-methyl-trans-dodec-2-enoyl-ACP + H2O  (cytosol)
   MetaNetX MNXR27672

60. 11-methyl-trans-dodec-2-enoyl-ACPNAD+ oxidoreductase (A-specific), EC 1.3.1.9
   11-methyl-trans-dodec-2-enoyl-ACP + H+ + NADH => 11-methyl-dodecanoyl-ACP + NAD+  (cytosol)
   Genes: APP6_RS10355
   MetaNetX MNXR27716

61. 4-methyl-3-oxo-hexanoyl-ACPmalonyl-[acyl-carrier-protein] C-acyltransferase (decarboxylating), EC 2.3.1.41
   2-methylbutanoyl-ACP,2-methylbutyryl-ACP + H+ + Malonyl-[acyl-carrier protein] => 4-methyl-3-oxo-hexanoyl-ACP + acyl carrier protein + CO2  (cytosol)
   Genes: APP6_RS06770 and unknown gene
   MetaNetX MNXR47554

62. 4-methyl-3-oxo-hexanoyl-ACPNADP+ oxidoreductase, EC 1.1.1.100
   4-methyl-3-oxo-hexanoyl-ACP + H+ + NADPH <=> 4-methyl-3-hydroxy-hexanoyl-ACP + NADP+  (cytosol)
   Genes: APP6_RS04670
   MetaNetX MNXR27634

63. 4-methyl-3-hydroxy-hexanoyl-ACP hydro-lyase, EC 4.2.1.59
   4-methyl-3-hydroxy-hexanoyl-ACP => 4-methyl-trans-hex-2-enoyl-ACP + H2O  (cytosol)
   MetaNetX MNXR27635

64. 4-methyl-trans-hex-2-enoyl-ACPNAD+ oxidoreductase (A-specific), EC 1.3.1.9
   4-methyl-trans-hex-2-enoyl-ACP + H+ + NADH => 4-methyl-hexanoyl-ACP + NAD+  (cytosol)
   Genes: APP6_RS10355
   MetaNetX MNXR27707

65. 4-methyl-hexanoyl-ACPmalonyl-[acyl-carrier-protein] C-acyltransferase (decarboxylating), EC 2.3.1.41
   4-methyl-hexanoyl-ACP + H+ + Malonyl-[acyl-carrier protein] => 6-methyl-3-oxo-octanoyl-ACP + acyl carrier protein + CO2  (cytosol)
   Genes: unknown gene and APP6_RS06770
   MetaNetX MNXR47555

66. 6-methyl-3-oxo-octanoyl-ACPNADP+ oxidoreductase, EC 1.1.1.100
   6-methyl-3-oxo-octanoyl-ACP + H+ + NADPH <=> 6-methyl-3-hydroxy-octanoyl-ACP + NADP+  (cytosol)
   Genes: APP6_RS04670
   MetaNetX MNXR27638

67. 6-methyl-3-hydroxy-octanoyl-ACP hydro-lyase, EC 4.2.1.59
   6-methyl-3-hydroxy-octanoyl-ACP => 6-methyl-trans-oct-2-enoyl-ACP + H2O  (cytosol)
   MetaNetX MNXR27639

68. 6-methyl-trans-oct-2-enoyl-ACPNAD+ oxidoreductase (A-specific), EC 1.3.1.9
   6-methyl-trans-oct-2-enoyl-ACP + H+ + NADH => 6-methyl-octanoyl-ACP + NAD+  (cytosol)
   Genes: APP6_RS10355
   MetaNetX MNXR27708

69. 6-methyl-octanoyl-ACPmalonyl-[acyl-carrier-protein] C-acyltransferase (decarboxylating), EC 2.3.1.41
   6-methyl-octanoyl-ACP + H+ + Malonyl-[acyl-carrier protein] => 8-methyl-3-oxo-decanoyl-ACP + acyl carrier protein + CO2  (cytosol)
   Genes: unknown gene and APP6_RS06770
   MetaNetX MNXR47556

70. 8-methyl-3-oxo-decanoyl-ACPNADP+ oxidoreductase, EC 1.1.1.100
   8-methyl-3-oxo-decanoyl-ACP + H+ + NADPH <=> 8-methyl-3-hydroxy-decanoyl-ACP + NADP+  (cytosol)
   Genes: APP6_RS04670
   MetaNetX MNXR27642

71. 8-methyl-3-hydroxy-decanoyl-ACP hydro-lyase, EC 4.2.1.59
   8-methyl-3-hydroxy-decanoyl-ACP => 8-methyl-trans-dec-2-enoyl-ACP + H2O  (cytosol)
   MetaNetX MNXR27643

72. 8-methyl-trans-dec-2-enoyl-ACPNAD+ oxidoreductase (A-specific), EC 1.3.1.9
   8-methyl-trans-dec-2-enoyl-ACP + H+ + NADH => 8-methyl-decanoyl-ACP + NAD+  (cytosol)
   Genes: APP6_RS10355
   MetaNetX MNXR27709

73. 8-methyl-decanoyl-ACPmalonyl-[acyl-carrier-protein] C-acyltransferase (decarboxylating), EC 2.3.1.41
   8-methyl-decanoyl-ACP + H+ + Malonyl-[acyl-carrier protein] => 10-methyl-3-oxo-dodecanoyl-ACP + acyl carrier protein + CO2  (cytosol)
   Genes: APP6_RS06770 and unknown gene
   MetaNetX MNXR47557

74. 10-methyl-3-oxo-dodecanoyl-ACPNADP+ oxidoreductase, EC 1.1.1.100
   10-methyl-3-oxo-dodecanoyl-ACP + H+ + NADPH <=> 10-methyl-3-hydroxy-dodecanoyl-ACP + NADP+  (cytosol)
   Genes: APP6_RS04670
   MetaNetX MNXR27646

75. 10-methyl-3-hydroxy-dodecanoyl-ACP hydro-lyase, EC 4.2.1.59
   10-methyl-3-hydroxy-dodecanoyl-ACP => 10-methyl-trans-dodec-2-enoyl-ACP + H2O  (cytosol)
   MetaNetX MNXR27647

76. 10-methyl-trans-dodec-2-enoyl-ACPNAD+ oxidoreductase (A-specific), EC 1.3.1.9
   10-methyl-trans-dodec-2-enoyl-ACP + H+ + NADH => 10-methyl-dodecanoyl-ACP + NAD+  (cytosol)
   Genes: APP6_RS10355
   MetaNetX MNXR27710

77. 4-methyl-pentanoyl-ACPmalonyl-[acyl-carrier-protein] C-acyltransferase (decarboxylating), EC 2.3.1.41
   4-methyl-pentanoyl-ACP + H+ + Malonyl-[acyl-carrier protein] => 6-methyl-3-oxo-heptanoyl-ACP + acyl carrier protein + CO2  (cytosol)
   Genes: unknown gene and APP6_RS06770
   MetaNetX MNXR47569

78. 6-methyl-3-oxo-heptanoyl-ACPNADP+ oxidoreductase, EC 1.1.1.100
   6-methyl-3-oxo-heptanoyl-ACP + H+ + NADPH <=> 6-methyl-3-hydroxy-heptanoyl-ACP + NADP+  (cytosol)
   Genes: APP6_RS04670
   MetaNetX MNXR27688

79. 3-oxoacyl-[acyl-carrier-protein] synthase (n-C6:0), EC 2.3.1.41
   Butyryl-ACP (n-C4:0ACP) + H+ + Malonyl-[acyl-carrier protein] => 3-Oxohexanoyl-[acyl-carrier protein] + acyl carrier protein + CO2  (cytosol)
   Genes: (unknown gene and APP6_RS06770) or (APP6_RS08025 or APP6_RS06510 or APP6_RS07990 or APP6_RS03745 or APP6_RS10120)
   MetaNetX MNXR81385

80. 3-oxoacyl-[acyl-carrier-protein] reductase (n-C6:0), EC 1.1.1.100
   3-Oxohexanoyl-[acyl-carrier protein] + H+ + NADPH <=> (R)-3-Hydroxyhexanoyl-[acyl-carrier protein] + NADP+  (cytosol)
   Genes: APP6_RS04670
   MetaNetX MNXR68190

81. 3-hydroxyacyl-[acyl-carrier-protein] dehydratase (n-C6:0), EC 4.2.1.59
   (R)-3-Hydroxyhexanoyl-[acyl-carrier protein] => H2O + trans-Hex-2-enoyl-[acyl-carrier protein]  (cytosol)
   MetaNetX MNXR68177

82. enoyl-[acyl-carrier-protein] reductase (NADH) (n-C6:0), EC 1.3.1.9
   H+ + NADH + trans-Hex-2-enoyl-[acyl-carrier protein] => Hexanoyl-ACP (n-C6:0ACP) + NAD+  (cytosol)
   Genes: APP6_RS10355
   MetaNetX MNXR68780

83. 3-oxoacyl-[acyl-carrier-protein] synthase (n-C8:0), EC 2.3.1.41
   H+ + Hexanoyl-ACP (n-C6:0ACP) + Malonyl-[acyl-carrier protein] => 3-Oxooctanoyl-[acyl-carrier protein] + acyl carrier protein + CO2  (cytosol)
   Genes: (unknown gene and APP6_RS06770) or (APP6_RS07990 or APP6_RS03745 or APP6_RS10120 or APP6_RS08025 or APP6_RS06510)
   MetaNetX MNXR81386

84. 3-oxoacyl-[acyl-carrier-protein] reductase (n-C8:0), EC 1.1.1.100
   3-Oxooctanoyl-[acyl-carrier protein] + H+ + NADPH <=> (R)-3-Hydroxyoctanoyl-[acyl-carrier protein] + NADP+  (cytosol)
   Genes: APP6_RS04670
   MetaNetX MNXR68191

85. 3-hydroxyacyl-[acyl-carrier-protein] dehydratase (n-C8:0), EC 4.2.1.59
   (R)-3-Hydroxyoctanoyl-[acyl-carrier protein] => H2O + trans-Oct-2-enoyl-[acyl-carrier protein]  (cytosol)
   MetaNetX MNXR68178

86. enoyl-[acyl-carrier-protein] reductase (NADH) (n-C8:0), EC 1.3.1.9
   H+ + NADH + trans-Oct-2-enoyl-[acyl-carrier protein] => NAD+ + Octanoyl-ACP (n-C8:0ACP)  (cytosol)
   Genes: APP6_RS10355
   MetaNetX MNXR68782

87. 6-methyl-heptanoyl-ACPmalonyl-[acyl-carrier-protein] C-acyltransferase (decarboxylating), EC 2.3.1.41
   6-methyl-heptanoyl-ACP + H+ + Malonyl-[acyl-carrier protein] => 8-methyl-3-oxo-nonanoyl-ACP + acyl carrier protein + CO2  (cytosol)
   Genes: APP6_RS06770 and unknown gene
   MetaNetX MNXR47570

88. 8-methyl-3-oxo-nonanoyl-ACPNADP+ oxidoreductase, EC 1.1.1.100
   8-methyl-3-oxo-nonanoyl-ACP + H+ + NADPH <=> 8-methyl-3-hydroxy-nonanoyl-ACP + NADP+  (cytosol)
   Genes: APP6_RS04670
   MetaNetX MNXR27692

89. 8-methyl-nonanoyl-ACPmalonyl-[acyl-carrier-protein] C-acyltransferase (decarboxylating), EC 2.3.1.41
   8-methyl-nonanoyl-ACP + H+ + Malonyl-[acyl-carrier protein] => 10-methyl-3-oxo-undecanoyl-ACP + acyl carrier protein + CO2  (cytosol)
   Genes: APP6_RS06770 and unknown gene
   MetaNetX MNXR47571

90. 10-methyl-3-oxo-undecanoyl-ACPNADP+ oxidoreductase, EC 1.1.1.100
   10-methyl-3-oxo-undecanoyl-ACP + H+ + NADPH <=> 10-methyl-3-hydroxy-undecanoyl-ACP + NADP+  (cytosol)
   Genes: APP6_RS04670
   MetaNetX MNXR27696

91. beta-ketoacyl-ACP synthase, EC 2.3.1.41
   Acetyl-ACP + H+ + Malonyl-[acyl-carrier protein] => acyl carrier protein + Acetoacetyl-ACP + CO2  (cytosol)
   Genes: (unknown gene and APP6_RS06770) or (APP6_RS03745 or APP6_RS10120 or APP6_RS07990 or APP6_RS06510 or APP6_RS08025)
   MetaNetX MNXR83172

92. 3-oxoacyl-[acyl-carrier-protein] reductase (n-C4:0), EC 1.1.1.100
   Acetoacetyl-ACP + H+ + NADPH <=> (3R)-3-Hydroxyacyl-[acyl-carrier protein] + NADP+  (cytosol)
   Genes: APP6_RS04670
   MetaNetX MNXR74285

93. 3-hydroxyacyl-[acyl-carrier-protein] dehydratase (n-C4:0), EC 4.2.1.59
   (3R)-3-Hydroxyacyl-[acyl-carrier protein] => But-2-enoyl-[acyl-carrier protein] + H2O  (cytosol)
   MetaNetX MNXR71008

94. enoyl-[acyl-carrier-protein] reductase (NADH) (n-C4:0), EC 1.3.1.9
   But-2-enoyl-[acyl-carrier protein] + H+ + NADH => Butyryl-ACP (n-C4:0ACP) + NAD+  (cytosol)
   Genes: APP6_RS10355

95. 12-methyl-trans-tridec-2-enoyl-ACPNAD+ oxidoreductase (A-specific), EC 1.3.1.9
   12-methyl-trans-tridec-2-enoyl-ACP + H+ + NADH => 12-methyl-tridecanoyl-ACP + NAD+  (cytosol)
   Genes: APP6_RS10355
   MetaNetX MNXR27723

96. 14-methyl-trans-pentadec-2-enoyl-ACPNAD+ oxidoreductase (A-specific), EC 1.3.1.9
   14-methyl-trans-pentadec-2-enoyl-ACP + H+ + NADH => 14-methyl-pentadecanoyl-ACP + NAD+  (cytosol)
   Genes: APP6_RS10355
   MetaNetX MNXR27724

97. 4-methyl-trans-pent-2-enoyl-ACPNAD+ oxidoreductase (A-specific), EC 1.3.1.9
   4-methyl-trans-pent-2-enoyl-ACP + H+ + NADH => 4-methyl-pentanoyl-ACP + NAD+  (cytosol)
   Genes: APP6_RS10355
   MetaNetX MNXR27719

98. 6-methyl-trans-hept-2-enoyl-ACPNAD+ oxidoreductase (A-specific), EC 1.3.1.9
   6-methyl-trans-hept-2-enoyl-ACP + H+ + NADH => 6-methyl-heptanoyl-ACP + NAD+  (cytosol)
   Genes: APP6_RS10355
   MetaNetX MNXR27720

99. 8-methyl-trans-non-2-enoyl-ACPNAD+ oxidoreductase (A-specific), EC 1.3.1.9
   8-methyl-trans-non-2-enoyl-ACP + H+ + NADH => 8-methyl-nonanoyl-ACP + NAD+  (cytosol)
   Genes: APP6_RS10355
   MetaNetX MNXR27721

100. 3-hydroxyacyl-CoA dehydratase (3-hydroxyisobutyryl-CoA), EC 4.2.1.17
   2-Methylprop-2-enoyl-CoA + H2O => (S)-3-Hydroxyisobutyryl-CoA  (cytosol)
   Genes: APP6_RS09305
   MetaNetX MNXR32870

101. 2-Methylprop-2-enoyl-CoA (2-Methylbut-2-enoyl-CoA), EC 4.2.1.17
   2-methylcrotonoyl-CoA(4-) + H2O <=> (2S,3S)-3-hydroxy-2-methylbutanoyl-CoA(4-)  (cytosol)
   Genes: APP6_RS09305
   MetaNetX MNXR1873

102. 3-hydroxyacyl-CoA dehydrogenase (2-Methylacetoacetyl-CoA), EC 1.1.1.35
   (2S,3S)-3-hydroxy-2-methylbutanoyl-CoA(4-) + NAD+ <=> 2-methylacetoacetyl-CoA(4-) + H+ + NADH  (cytosol)
   Genes: (unknown gene and APP6_RS09305) or APP6_RS09305
   MetaNetX MNXR2909

103. Fatty-Acid- Coenzyme A Ligase (Tetradecanoate), EC 6.2.1.3
   ATP + CoA + tetradecanoate (n-C14:0) => AMP + Diphosphate + Tetradecanoyl-CoA (n-C14:0CoA)  (cytosol)
   Genes: APP6_RS07215 or WP_005607147.1 or APP6_RS01475 or WP_005608636.1

104. C160 Fatty Acid Activation, EC 6.2.1.3
   ATP + CoA + Hexadecanoate (n-C16:0) => AMP + Palmitoyl-CoA (n-C16:0CoA) + Diphosphate  (cytosol)
   Genes: APP6_RS07215 or WP_005608636.1 or APP6_RS01475 or WP_005607147.1

105. Fatty-Acid- Coenzyme A Ligase (Hexadecenoate)
   ATP + CoA + Hexadecenoate (n-C16:1) <=> AMP + Hexadecenoyl-CoA (n-C16:1CoA) + Diphosphate  (cytosol)
   Genes: WP_005608636.1 or APP6_RS01475 or WP_005607147.1 or APP6_RS07215
   MetaNetX MNXR99156

106. C180 Fatty Acid Activation, EC 6.2.1.3
   ATP + CoA + octadecanoate (n-C18:0) => AMP + Diphosphate + Stearoyl-CoA (n-C18:0CoA)  (cytosol)
   Genes: WP_005607147.1 or APP6_RS01475 or WP_005608636.1 or APP6_RS07215

107. C181 Fatty Acid Activation, EC 6.2.1.3
   ATP + CoA + octadecenoate (n-C18:1) => AMP + Octadecenoyl-CoA (n-C18:1CoA) + Diphosphate  (cytosol)
   Genes: WP_005608636.1 or WP_005607147.1 or APP6_RS01475 or APP6_RS07215

108. fatty-acid--CoA ligase (ANTEISO15), EC 6.2.1.3
   ATP + CoA + Fatty acid (Anteiso-C15:0) <=> fa4coa,Anteiso-C15:0 CoA Anteisopentadecanoyl-CoA + AMP + Diphosphate  (cytosol)
   Genes: APP6_RS07215 or WP_005608636.1 or WP_005607147.1 or APP6_RS01475
   MetaNetX MNXR27602

109. fatty-acid--CoA ligase (ANTEISO17), EC 6.2.1.3
   ATP + CoA + Fatty acid (Anteiso-C17:0) <=> fa12coa,Anteiso-C17:0 CoA Anteisoheptadecanoyl-CoA + AMP + Diphosphate  (cytosol)
   Genes: WP_005607147.1 or APP6_RS01475 or WP_005608636.1 or APP6_RS07215
   MetaNetX MNXR27605

110. fatty-acid--CoA ligase (ISO14), EC 6.2.1.3
   ATP + CoA + Fatty acid (Iso-C14:0) <=> AMP + fa1coa,Iso-C14:0 CoA Isotetradecanoyl-CoA + Diphosphate  (cytosol)
   Genes: APP6_RS07215 or WP_005607147.1 or APP6_RS01475 or WP_005608636.1
   MetaNetX MNXR27601

111. fatty-acid--CoA ligase (ISO15), EC 6.2.1.3
   ATP + CoA + Fatty acid (Iso-C15:0) <=> AMP + fa3coa,Iso-C15:0 CoA Isopentadecanoyl-CoA + Diphosphate  (cytosol)
   Genes: WP_005608636.1 or WP_005607147.1 or APP6_RS01475 or APP6_RS07215
   MetaNetX MNXR27603

112. fatty-acid--CoA ligase (ISO16), EC 6.2.1.3
   ATP + CoA + Fatty acid (iso-C16:0) <=> AMP + fa6coa,Iso-C16:0 CoA Isohexadecanoyl-CoA + Diphosphate  (cytosol)
   Genes: APP6_RS07215 or WP_005608636.1 or WP_005607147.1 or APP6_RS01475
   MetaNetX MNXR27604

113. fatty-acid--CoA ligase (ISO17), EC 6.2.1.3
   ATP + CoA + Fatty acid (Iso-C17:0) <=> AMP + fa11coa, Iso-C17:0 CoA Isoheptadecanoyl-CoA + Diphosphate  (cytosol)
   Genes: APP6_RS07215 or APP6_RS01475 or WP_005607147.1 or WP_005608636.1
   MetaNetX MNXR27606

114. 3-hydroxyacyl-CoA dehydrogenase (acetoacetyl-CoA), EC 1.1.1.35
   Acetoacetyl-CoA + H+ + NADH <=> (S)-3-hydroxybutanoyl-CoA(4-) + NAD+  (cytosol)
   Genes: (APP6_RS09305 and unknown gene) or APP6_RS09305
   MetaNetX MNXR2899

115. 3-hydroxyacyl-CoA dehydratase (3-hydroxybutanoyl-CoA), EC 4.2.1.17
   (S)-3-hydroxybutanoyl-CoA(4-) <=> crotonoyl-CoA(4-) + H2O  (cytosol)
   Genes: APP6_RS09305
   MetaNetX MNXR1863

116. 3-hydroxyacyl-CoA dehydrogenase (3-oxohexanoyl-CoA), EC 1.1.1.35
   3-Oxohexanoyl-CoA + H+ + NADH <=> (S)-3-Hydroxyhexanoyl-CoA + NAD+  (cytosol)
   Genes: (unknown gene and APP6_RS09305) or APP6_RS09305
   MetaNetX MNXR2901

117. 3-hydroxyacyl-CoA dehydrogenase (3-oxooctanoyl-CoA), EC 1.1.1.35
   3-Oxooctanoyl-CoA + H+ + NADH <=> (S)-3-Hydroxyoctanoyl-CoA + NAD+  (cytosol)
   Genes: (APP6_RS09305 and unknown gene) or APP6_RS09305
   MetaNetX MNXR2902

118. 3-hydroxyacyl-CoA dehydratase (3-hydroxyoctanoyl-CoA), EC 4.2.1.17
   (S)-3-Hydroxyoctanoyl-CoA <=> H2O + trans-Oct-2-enoyl-CoA  (cytosol)
   Genes: APP6_RS09305
   MetaNetX MNXR1867

119. 3-hydroxyacyl-CoA dehydrogenase (3-oxodecanoyl-CoA), EC 1.1.1.35
   3-Oxodecanoyl-CoA + H+ + NADH <=> (S)-3-Hydroxydecanoyl-CoA + NAD+  (cytosol)
   Genes: (APP6_RS09305 and unknown gene) or APP6_RS09305
   MetaNetX MNXR2903

120. 3-hydroxyacyl-CoA dehydratase (3-hydroxydecanoyl-CoA), EC 4.2.1.17
   (S)-3-Hydroxydecanoyl-CoA <=> trans-Dec-2-enoyl-CoA + H2O  (cytosol)
   Genes: APP6_RS09305
   MetaNetX MNXR1868

121. 3-hydroxyacyl-CoA dehydrogenase (3-oxododecanoyl-CoA), EC 1.1.1.35
   3-Oxododecanoyl-CoA + H+ + NADH <=> (S)-3-Hydroxydodecanoyl-CoA + NAD+  (cytosol)
   Genes: (unknown gene and APP6_RS09305) or APP6_RS09305
   MetaNetX MNXR2904

122. 3-hydroxyacyl-CoA dehydratase (3-hydroxydodecanoyl-CoA), EC 4.2.1.17
   (S)-3-Hydroxydodecanoyl-CoA <=> trans-Dodec-2-enoyl-CoA + H2O  (cytosol)
   Genes: APP6_RS09305
   MetaNetX MNXR1869

123. 3-hydroxyacyl-CoA dehydrogenase (3-oxotetradecanoyl-CoA), EC 1.1.1.35
   3-Oxotetradecanoyl-CoA + H+ + NADH <=> (S)-3-Hydroxytetradecanoyl-CoA + NAD+  (cytosol)
   Genes: (unknown gene and APP6_RS09305) or APP6_RS09305
   MetaNetX MNXR2905

124. 3-hydroxyacyl-CoA dehydratase (3-hydroxytetradecanoyl-CoA), EC 4.2.1.17
   (S)-3-Hydroxytetradecanoyl-CoA <=> H2O + trans-Tetradec-2-enoyl-CoA  (cytosol)
   Genes: APP6_RS09305
   MetaNetX MNXR1870

125. 3-hydroxyacyl-CoA dehydrogenase (3-oxohexadecanoyl-CoA), EC 1.1.1.35
   3-oxopalmitoyl-CoA(4-) + H+ + NADH <=> (S)-3-Hydroxyhexadecanoyl-CoA + NAD+  (cytosol)
   Genes: (unknown gene and APP6_RS09305) or APP6_RS09305
   MetaNetX MNXR2906

126. 3-hydroxyacyl-CoA dehydratase (3-hydroxyhexadecanoyl-CoA), EC 4.2.1.17
   (S)-3-Hydroxyhexadecanoyl-CoA <=> H2O + trans-Hexadec-2-enoyl-CoA  (cytosol)
   Genes: APP6_RS09305
   MetaNetX MNXR1871

127. 3-hydroxyadipyl-CoA dehydrogenase (NADH), EC 1.1.1.35
   (3S)-3-Hydroxyadipyl-CoA + NAD+ => H+ + NADH + 3-Oxoadipyl-CoA  (cytosol)
   Genes: (APP6_RS09305 and unknown gene) or APP6_RS09305
   MetaNetX MNXR60328

128. Palmitoyl Coenzyme A Hydrolase
   docosanoylcoa + H2O <=> CoA + Behenic acid + H+  (cytosol)
   Genes: WP_005608437.1 or APP6_RS06460
   MetaNetX MNXR103463

129. Palmitoyl Coenzyme A Hydrolase, EC 3.1.2.2
   H2O + tetracosanoyl-CoA (n-C24:0CoA) <=> CoA + H+ + lignocerate  (cytosol)
   Genes: APP6_RS06460 or WP_005608437.1

130. RE3237
   H2O + nervonyl coenzyme A <=> CoA + H+ + nervonate  (cytosol)
   Genes: WP_005608437.1 or APP6_RS06460
   MetaNetX MNXR103843

131. RE3238
   11-cis-eicosenoyl-CoA + H2O <=> Eicosenoic acid + CoA + H+  (cytosol)
   Genes: WP_005608437.1 or APP6_RS06460
   MetaNetX MNXR103844

132. RE3239
   cis-13-docosenoyl-CoA + H2O <=> CoA + docosenoic acid (C22:1) + H+  (cytosol)
   Genes: APP6_RS06460 or WP_005608437.1
   MetaNetX MNXR103845

Genes: APP6_RS04670, APP6_RS06770, APP6_RS10120, APP6_RS03745, APP6_RS07990, APP6_RS06510, APP6_RS08025, APP6_RS10355, APP6_RS09305, APP6_RS07215, WP_005607147.1, APP6_RS01475, WP_005608636.1, WP_005608437.1, APP6_RS06460

Subsystem: Fatty acid synthesis